One subsystem of UTI89 (PaulineGHG/aucomana), a genome-scale metabolic model of an organism or community that the file does not name: 7 reactions and 19 genes.

1. inosine-5'-monophosphate dehydrogenase
   NAD+ + IMP + H2O ⇌ XMP + NADH + H+  (cytosol)
   Genes: (UTI89_C0656) or (UTI89_C2826) or (UTI89_C3070) or (UTI89_C3633)

2. UDP-sugar hydrolase (5'-nucleotidase)
   H2O + XMP → xanthosine + phosphate  (cytosol)
   Genes: (UTI89_C0669) or (UTI89_C0508) or (UTI89_C3115) or (UTI89_C2573) or (UTI89_C5083) or (UTI89_C4527 and UTI89_C4530 and UTI89_C4528)

3. hypothetical protein YeiK
   xanthosine + H2O → D-ribofuranose + xanthine  (cytosol)
   Genes: (UTI89_C0032) or (UTI89_C2436)

4. xanthine dehydrogenase, molybdenum binding subunit
   NAD+ + xanthine + H2O ⇌ urate + NADH + H+  (cytosol)
   Genes: (UTI89_C3251) or (UTI89_C3252) or (UTI89_C3253) or (UTI89_C3260)

5. UDP-sugar hydrolase (5'-nucleotidase)
   IMP + H2O → inosine + phosphate  (cytosol)
   Genes: (UTI89_C4527) or (UTI89_C4530) or (UTI89_C0508)

6. Inosine ribohydrolase
   inosine + H2O → D-ribofuranose + hypoxanthine  (cytosol)
   Genes: (UTI89_C0032) or (UTI89_C0647)

7. xanthine dehydrogenase, molybdenum binding subunit
   hypoxanthine + NAD+ + H2O → xanthine + NADH + H+  (cytosol)
   Genes: (UTI89_C3251) or (UTI89_C3252) or (UTI89_C3253) or (UTI89_C3260)

Subsystem: adenosine nucleotides degradation I